One subsystem of iTSA525 (Wheaties91/ctherm_tsacch_coculture), a genome-scale metabolic model of an organism or community that the file does not name: 16 reactions and 18 genes.

1. acetylornithinedeacetylase, EC 3.5.1.14
   H2O + N2-Acetyl-L-ornithine => Acetate + Ornithine  (cytoplasm)
   Genes: amidohydrolase

2. ornithinecarbamoyltransferase, EC 2.1.3.3
   Ornithine + Carbamoyl phosphate <=> H+ + Phosphate + L-Citrulline  (cytoplasm)
   Genes: Ornithine_carbamoyltransferase_0768 or Ornithine_carbamoyltransferase_2626

3. argininosuccinatesynthase, reversible, EC 6.3.4.5
   ATP + L-Aspartate + L-Citrulline <=> H+ + Diphosphate + AMP + N(omega)-(L-Arginino)succinate  (cytoplasm)
   Genes: Argininosuccinate_synthase

4. ornithinetransacetylase, EC 2.3.1.35
   L-Glutamate + N2-Acetyl-L-ornithine <=> N-Acetyl-L-glutamate + Ornithine  (cytoplasm)
   Genes: pyruvate_flavodoxin/ferredoxin_oxidoreductase_domain_protein

5. acetylglutamatekinase, EC 2.7.2.8
   ATP + N-Acetyl-L-glutamate => ADP + N-Acetyl-L-glutamyl 5-phosphate  (cytoplasm)
   Genes: acetylglutamate_kinase

6. N-acetyl-g-glutamyl-phosphate reductase, EC 1.2.1.38
   Phosphate + N-Acetyl-L-glutamate 5-semialdehyde + NADP+ <=> H+ + N-Acetyl-L-glutamyl 5-phosphate + NADPH  (cytoplasm)
   Genes: N__acetyl__gamma__glutamyl__phosphate_reductase

7. acetylornithinetransaminase, EC 2.6.1.11
   N2-Acetyl-L-ornithine + 2-Oxoglutarate <=> L-Glutamate + N-Acetyl-L-glutamate 5-semialdehyde  (cytoplasm)
   Genes: Acetylornithine/succinyldiaminopimelate_aminotransferase

8. N-acetylglutamatesynthase, EC 2.3.1.1
   Acetyl-CoA + L-Glutamate => H+ + CoA + N-Acetyl-L-glutamate  (cytoplasm)
   Genes: N__acetylglutamate_synthase_N__acetylornithine_aminotransferase

9. glutamate5-kinase, EC 2.7.2.11
   ATP + L-Glutamate => ADP + L-Glutamate 5-phosphate  (cytoplasm)
   Genes: Glutamate_5__kinase

10. Adenosylmethioninedecarboxylase, EC 4.1.1.50
   H+ + S-Adenosyl-L-methionine <=> CO2 + S-Adenosylmethioninamine  (cytoplasm)
   Genes: Adenylate_kinase

11. spermidine synthase, EC 2.5.1.16
   S-Adenosylmethioninamine + Putrescine => H+ + Spermidine + 5-Methylthioadenosine  (cytoplasm)
   Genes: Spermidine_synthase

12. amidase, EC 3.5.1.4
   H2O + acetamide => Acetate + Ammonium  (cytoplasm)
   Genes: Glutamyl__tRNAGln_amidotransferase_subunit_A or Acetamidase/Formamidase

13. arginine decarboxylase, EC 4.1.1.19
   H+ + L-Arginine => CO2 + Agmatine  (cytoplasm)
   Genes: Orn_Lys_Arg_decarboxylase_major_region_0756 or Orn_Lys_Arg_decarboxylase_major_region_1638

14. agmatinase, EC 3.5.3.11
   H2O + Agmatine => Urea + Putrescine  (cytoplasm)
   Genes: agmatinase

15. pyrroline-5-carboxylate reductase, reversible, EC 1.5.1.2
   2 H+ + NADH + 1-Pyrroline-5-carboxylate <=> NAD+ + L-Proline  (cytoplasm)
   Genes: pyrroline__5__carboxylate_reductase Closed in the default model.

16. pyrroline-5-carboxylate reductase, reversible, EC 1.5.1.2
   2 H+ + NADPH + 1-Pyrroline-5-carboxylate <=> NADP+ + L-Proline  (cytoplasm)
   Genes: pyrroline__5__carboxylate_reductase

Genes: acetylglutamate_kinase, N__acetylglutamate_synthase_N__acetylornithine_aminotransferase, amidohydrolase, Acetylornithine/succinyldiaminopimelate_aminotransferase, Adenylate_kinase, agmatinase, N__acetyl__gamma__glutamyl__phosphate_reductase, Glutamyl__tRNAGln_amidotransferase_subunit_A, Acetamidase/Formamidase, Orn_Lys_Arg_decarboxylase_major_region_0756, Orn_Lys_Arg_decarboxylase_major_region_1638, Argininosuccinate_synthase, Glutamate_5__kinase, Ornithine_carbamoyltransferase_0768, Ornithine_carbamoyltransferase_2626, pyruvate_flavodoxin/ferredoxin_oxidoreductase_domain_protein, pyrroline__5__carboxylate_reductase, Spermidine_synthase

Subsystem: Urea Cycle/Amino Group Metabolism